One subsystem of Desulfovibrio piger ATCC 29098 (cgj-tang/MAMBO_MCMC_run), a genome-scale metabolic model of Desulfovibrio piger ATCC 29098: 49 reactions and 22 genes.
The model file names no subsystems; reactions are grouped by the subsystem or pathway that their identifiers have in BiGG, VMH, KEGG or MetaCyc, so a group may be only a fragment of its pathway.

- AMP + ATP ⇌ 2 ADP in the cytosol. adenylate kinase (EC 2.7.4.3), encoded by 411464.8.peg.1159 [g35].
- AMP + GTP ⇌ ADP + GDP in the cytosol. adentylate kinase (GTP) (EC 2.7.4.3), encoded by 411464.8.peg.1159 [g35].
- ADPribose + H2O → AMP + 2 H+ + alpha-D-Ribose 5-phosphate in the cytosol. ADPribose diphosphatase (EC 3.6.1.13), encoded by 0000000.0.peg.1207 [g41].
- ATP + CMP ⇌ ADP + CDP in the cytosol. cytidylate kinase (CMP) (EC 2.7.4.14, 2.7.4.25), encoded by 0000000.0.peg.2411 [g147].
- ATP + CDP ⇌ ADP + CTP in the cytosol. nucleoside-diphosphate kinase (ATP:CDP) (EC 3.6.1.6), encoded by 0000000.0.peg.803 [g342].
- CTP + Reduced thioredoxin → dCTP + H2O + Oxidized thioredoxin in the cytosol. ribonucleoside-triphosphate reductase (CTP) (EC 1.17.4.2), encoded by 0000000.0.peg.76 [g441] and 0000000.0.peg.77 [g442].
- ATP + dCDP ⇌ ADP + dCTP in the cytosol. nucleoside-diphosphate kinase (ATP:dCDP) (EC 2.7.4.6), encoded by 0000000.0.peg.803 [g342].
- ATP + dCMP ⇌ ADP + dCDP in the cytosol. cytidylate kinase (dCMP) (EC 2.7.4.14), encoded by 0000000.0.peg.2411 [g147].
- ATP + dGMP ⇌ ADP + dGDP in the cytosol. deoxyguanylate kinase (dGMP:ATP) (EC 1.14.99.25), encoded by 0000000.0.peg.57 [g154] or 0000000.0.peg.996 [g155].
- ATP + dGDP ⇌ ADP + dGTP in the cytosol. Nucleoside-diphosphate kinase (ATP:dGDP) (EC 2.7.4.6), encoded by 0000000.0.peg.803 [g342].
- dGTP + H2O → Deoxyguanosine + triphosphate(5-) in the cytosol. Nucleoside triphosphate tripolyhydrolase (EC 3.1.5.1), encoded by 0000000.0.peg.305 [g353].
- Deoxyguanosine + phosphate ⇌ 2-Deoxy-D-ribose 1-phosphate + Guanine in the cytosol. purine-nucleoside phosphorylase (Deoxyguanosine) (EC 3.4.2.1), encoded by 0000000.0.peg.1688 [g174].
- Deoxyuridine + phosphate ⇌ 2-Deoxy-D-ribose 1-phosphate + uracil in the cytosol. deoxyuridine phosphorylase (EC 2.4.2.1, 2.4.2.2, 2.4.2.3), encoded by 0000000.0.peg.1688 [g174].
- 2-deoxyadenosine + phosphate ⇌ 2-Deoxy-D-ribose 1-phosphate + Adenine in the cytosol. purine-nucleoside phosphorylase (Deoxyadenosine) (EC 3.4.2.1), encoded by 0000000.0.peg.1688 [g174].
- Deoxyinosine + phosphate ⇌ 2-Deoxy-D-ribose 1-phosphate + Hypoxanthine in the cytosol. purine-nucleoside phosphorylase (Deoxyinosine) (EC 3.4.2.1), encoded by 0000000.0.peg.1688 [g174].
- H2O + Hypoxanthine + NAD+ → H+ + NADH + Xanthine in the cytosol. hypoxanthine dehydrogenase (EC 1.17.1.4), encoded by 0000000.0.peg.365 [g271] or 0000000.0.peg.365 [g271].
- phosphate + xanthosine ⇌ alpha-D-Ribose 1-phosphate + Xanthine in the cytosol. purine-nucleoside phosphorylase (Xanthosine) (EC 3.4.2.1), encoded by 0000000.0.peg.1688 [g174].
- Adenosine + phosphate ⇌ Adenine + alpha-D-Ribose 1-phosphate in the cytosol. purine-nucleoside phosphorylase (Adenosine) (EC 3.4.2.1), encoded by 0000000.0.peg.1688 [g174].
- Adenine + 5-Phospho-alpha-D-ribose 1-diphosphate → AMP + Diphosphate in the cytosol. adenine phosphoribosyltransferase (EC 2.4.2.7), encoded by 0000000.0.peg.1376 [g42].
- Guanosine + phosphate ⇌ Guanine + alpha-D-Ribose 1-phosphate in the cytosol. purine-nucleoside phosphorylase (Guanosine) (EC 3.4.2.1), encoded by 0000000.0.peg.1688 [g174].
- Guanine + 5-Phospho-alpha-D-ribose 1-diphosphate → GMP + Diphosphate in the cytosol. guanine phosphoribosyltransferase (EC 2.4.2.8), encoded by 0000000.0.peg.974 [g257].
- ATP + GMP ⇌ ADP + GDP in the cytosol. guanylate kinase (GMP:ATP) (EC 2.7.4.8), encoded by 0000000.0.peg.57 [g154] or 0000000.0.peg.996 [g155].
- GMP + H2O → Guanosine + phosphate in the cytosol. 5'-nucleotidase (GMP) (EC 3.1.3.5), encoded by 0000000.0.peg.558 [g351].
- Inosine + phosphate ⇌ Hypoxanthine + alpha-D-Ribose 1-phosphate in the cytosol. purine-nucleoside phosphorylase (Inosine) (EC 3.4.2.1), encoded by 0000000.0.peg.1688 [g174].
- Hypoxanthine + 5-Phospho-alpha-D-ribose 1-diphosphate → IMP + Diphosphate in the cytosol. hypoxanthine phosphoribosyltransferase (Hypoxanthine) (EC 2.4.2.8), encoded by 0000000.0.peg.974 [g257].
- H2O + IMP → Inosine + phosphate in the cytosol. 5'-nucleotidase (IMP) (EC 3.1.3.5), encoded by 0000000.0.peg.558 [g351].
- 5-Phospho-alpha-D-ribose 1-diphosphate + uracil → Diphosphate + UMP in the cytosol. uracil phosphoribosyltransferase (EC 2.4.2.9), encoded by 0000000.0.peg.482 [g524] or (0000000.0.peg.482 [g524] and 0000000.0.peg.724 [g525]).
- H2O + UMP → phosphate + Uridine in the cytosol. 5'-nucleotidase (UMP) (EC 3.1.3.5), encoded by 0000000.0.peg.558 [g351].
- ATP + UMP ⇌ ADP + UDP in the cytosol. UMP kinase (EC 2.7.4.14, 2.7.4.22, 2.7.4.4), encoded by 411464.8.peg.1744 [g523].
- ATP + dTMP → ADP + dTDP in the cytosol. dTMP kinase (EC 1.4.3.3), encoded by 0000000.0.peg.2137 [g173].
- ATP + dTDP ⇌ ADP + dTTP in the cytosol. nucleoside-diphosphate kinase (ATP:dTDP) (EC 3.6.1.6), encoded by 0000000.0.peg.803 [g342].
- ATP + GDP ⇌ ADP + GTP in the cytosol. nucleoside-diphosphate kinase (ATP:GDP) (EC 3.4.13.3), encoded by 0000000.0.peg.803 [g342].
- ATP + UDP ⇌ ADP + UTP in the cytosol. nucleoside-diphosphate kinase (ATP:UDP) (EC 3.6.1.6), encoded by 411464.8.peg.803 [g343].
- Reduced thioredoxin + UTP → dUTP + H2O + Oxidized thioredoxin in the cytosol. ribonucleoside-triphosphate reductase (UTP) (EC 1.17.4.2), encoded by 0000000.0.peg.76 [g441] and 0000000.0.peg.77 [g442].
- dUTP + H2O → dUMP + H+ + Diphosphate in the cytosol. dUTP diphosphatase (EC 3.6.1.-, 3.6.1.23, 3.6.1.9), encoded by 0000000.0.peg.1881 [g175].
- dUMP + H2O → Deoxyuridine + phosphate in the cytosol. 5'-nucleotidase (dUMP) (EC 3.1.3.5), encoded by 0000000.0.peg.2139 [g352] or 0000000.0.peg.558 [g351].
- ATP + dUDP ⇌ ADP + dUTP in the cytosol. Nucleoside-diphosphate kinase (ATP:dUDP) (EC 2.7.4.6), encoded by 0000000.0.peg.803 [g342].
- ATP + dADP ⇌ ADP + dATP in the cytosol. Nucleoside-diphosphate kinase (ATP:dADP) (EC 2.7.4.6), encoded by 0000000.0.peg.803 [g342].
- ATP + H+ + Nicotinate D-ribonucleotide → Deamino-NAD+ + Diphosphate in the cytosol. nicotinate-nucleotide adenylyltransferase (EC 2.7.7.18), encoded by 0000000.0.peg.1981 [g345].
- H2O + Xanthosine 5'-phosphate → phosphate + xanthosine in the cytosol. 5'-nucleotidase (XMP) (EC 3.1.3.5), encoded by 0000000.0.peg.558 [g351].
- dCMP + H2O → Deoxycytidine + phosphate in the cytosol. 5'-nucleotidase (dCMP) (EC 3.1.3.5), encoded by 0000000.0.peg.558 [g351].
- CMP + H2O → Cytidine + phosphate in the cytosol. 5'-nucleotidase (CMP) (EC 3.1.3.5), encoded by 0000000.0.peg.558 [g351].
- dTMP + H2O → phosphate + Thymidine in the cytosol. 5'-nucleotidase (dTMP) (EC 3.1.3.5), encoded by 0000000.0.peg.558 [g351].
- dAMP(2-) + H2O → 2-deoxyadenosine + phosphate in the cytosol. 5'-nucleotidase (dAMP) (EC 3.1.3.5), encoded by 0000000.0.peg.558 [g351].
- AMP + H2O → Adenosine + phosphate in the cytosol. 5'-nucleotidase (AMP) (EC 3.1.3.5), encoded by 0000000.0.peg.558 [g351].
- Adenosine + ATP → ADP + AMP + H+ in the cytosol. adenosine kinase (EC 4.6.1.1), no gene assigned.
- dGMP + H2O → Deoxyguanosine + phosphate in the cytosol. 5'-nucleotidase (dGMP) (EC 3.1.3.5), encoded by 0000000.0.peg.558 [g351].
- ATP + Reduced thioredoxin → dATP + H2O + Oxidized thioredoxin in the cytosol. ribonucleoside-triphosphate reductase (ATP) (EC 1.17.4.2), encoded by 0000000.0.peg.76 [g441] and 0000000.0.peg.77 [g442].
- GTP + Reduced thioredoxin → dGTP + H2O + Oxidized thioredoxin in the cytosol. ribonucleoside-triphosphate reductase (GTP) (EC 1.17.4.2), encoded by 0000000.0.peg.76 [g441] and 0000000.0.peg.77 [g442].

Subsystem: Nucleotide Salvage Pathway